Cardiolipin Biosynthesis CL(i-13:0/a-17:0/a-13:0/a-15:0) (SMP0055928, PW056845)

Organism: Homo sapiens
Category: Disease

Description
Cardiolipin (CL) is an important component of the inner mitochondrial membrane where it constitutes about 20% of the total lipid composition. It is essential for the optimal function of numerous enzymes that are involved in mitochondrial energy metabolism. (Wikipedia) Cardiolipin biosynthesis occurs mainly in the mitochondria, but there also exists an alternative synthesis route for CDP-diacylglycerol that takes place in the endoplasmic reticulum. This second route may supplement this pathway. All membrane-localized enzymes are coloured dark green in the image. First, dihydroxyacetone phosphate (or glycerone phosphate) from glycolysis is used by the cytosolic enzyme glycerol-3-phosphate dehydrogenase [NAD(+)] to synthesize sn-glycerol 3-phosphate. Second, the mitochondrial outer membrane enzyme glycerol-3-phosphate acyltransferase esterifies an acyl-group to the sn-1 position of sn-glycerol 3-phosphate to form 1-acyl-sn-glycerol 3-phosphate (lysophosphatidic acid or LPA). Third, the enzyme 1-acyl-sn-glycerol-3-phosphate acyltransferase converts LPA into phosphatidic acid (PA or 1,2-diacyl-sn-glycerol 3-phosphate) by esterifying an acyl-group to the sn-2 position of the glycerol backbone. PA is then transferred to the inner mitochondrial membrane to continue cardiolipin synthesis. Fourth, magnesium-dependent phosphatidate cytidylyltransferase catalyzes the conversion of PA into CDP-diacylglycerol. Fifth, CDP-diacylglycerol--glycerol-3-phosphate 3-phosphatidyltransferase synthesizes phosphatidylglycerophosphate (PGP). Sixth, phosphatidylglycerophosphatase and protein-tyrosine phosphatase dephosphorylates PGP to form phosphatidylglycerol (PG). Last, cardiolipin synthase catalyzes the synthesis of cardiolipin by transferring a phosphatidyl group from a second CDP-diacylglycerol to PG. It requires a divalent metal cation cofactor. Newly synthesized cardiolipins undergo remodeling, a process carried out by the enzyme tafazzin. A mutated tafazzin gene disrupts this post-synthetic remodeling and causes Barth syndrome (BTHS), an X-linked human disease (PMID: 16973164). BTHS patients seem to lack acyl specificity and consequently, many potential cardiolipin species can exist (PMID: 16226238).

Proteins
Phosphatidate cytidylyltransferase 2 (CDS2, O95674); Cardiolipin synthase (CRLS1, Q9UJA2); CDP-diacylglycerol--glycerol-3-phosphate 3-phosphatidyltransferase, mitochondrial (PGS1, Q32NB8); Glycerol-3-phosphate acyltransferase 1, mitochondrial (GPAM, Q9HCL2); Glycerol-3-phosphate dehydrogenase [NAD(+)], cytoplasmic (GPD1, P21695); Phosphatidylglycerophosphatase and protein-tyrosine phosphatase 1 (PTPMT1, Q8WUK0); 1-acyl-sn-glycerol-3-phosphate acyltransferase epsilon (AGPAT5, Q9NUQ2)

Metabolites
Anteisoheptadecanoyl-CoA; CDP-DG(a-13:0/a-15:0); CDP-DG(i-13:0/a-17:0); CL(i-13:0/a-17:0/a-13:0/a-15:0); Coenzyme A; Cytidine monophosphate; Cytidine triphosphate; Dihydroxyacetone phosphate; Glycerol 3-phosphate; Hydrogen Ion; Isotridecanoyl-CoA; LPA(i-13:0/0:0); NAD; NADH; PA(i-13:0/a-17:0); PG(i-13:0/a-17:0); PGP(i-13:0/a-17:0); Phosphate; Pyrophosphate; Water

Reactions and transport
1. NADH + Dihydroxyacetone phosphate + Hydrogen Ion => NAD + Glycerol 3-phosphate; enzyme: Glycerol-3-phosphate dehydrogenase [NAD(+)], cytoplasmic (GPD1)
2. Isotridecanoyl-CoA + Glycerol 3-phosphate => Coenzyme A + LPA(i-13:0/0:0); enzyme: Glycerol-3-phosphate acyltransferase 1, mitochondrial (GPAM)
3. Anteisoheptadecanoyl-CoA + LPA(i-13:0/0:0) => Coenzyme A + PA(i-13:0/a-17:0); enzyme: 1-acyl-sn-glycerol-3-phosphate acyltransferase epsilon (AGPAT5)
4. Cytidine triphosphate + PA(i-13:0/a-17:0) => CDP-DG(i-13:0/a-17:0) + Pyrophosphate; enzyme: Phosphatidate cytidylyltransferase 2 (CDS2); EC 2.7.7.41
5. CDP-DG(i-13:0/a-17:0) + Glycerol 3-phosphate => Cytidine monophosphate + PGP(i-13:0/a-17:0); enzyme: CDP-diacylglycerol--glycerol-3-phosphate 3-phosphatidyltransferase, mitochondrial (PGS1); EC 2.7.8.5
6. Water + PGP(i-13:0/a-17:0) => PG(i-13:0/a-17:0) + Phosphate; enzyme: Phosphatidylglycerophosphatase and protein-tyrosine phosphatase 1 (PTPMT1)
7. CDP-DG(a-13:0/a-15:0) + PG(i-13:0/a-17:0) => Cytidine monophosphate + CL(i-13:0/a-17:0/a-13:0/a-15:0); enzyme: Cardiolipin synthase (CRLS1)

Linked pathways
Glycolysis via Dihydroxyacetone phosphate

References
PMID 16678169, PMID 21173190, PMID 22409430, PMID 18238778, PMID 16460752, PMID 24549054, PMID 7772607, PMID 14702039, PMID 17974005